Cardiolipin Biosynthesis CL(14:0/18:1(9Z)/20:2(11Z,14Z)/16:1(9Z)) (SMP0220970)

Organism: Homo sapiens
Category: Metabolic

Summary
Cardiolipin (CL) is an important component of the inner mitochondrial membrane where it constitutes about 20% of the total lipid composition. It is essential for the optimal function of numerous enzymes that are involved in mitochondrial energy metabolism (Wikipedia). Cardiolipin biosynthesis occurs mainly in the mitochondria, but there also exists an alternative synthesis route for CDP-diacylglycerol that takes place in the endoplasmic reticulum. This second route may supplement this pathway. All membrane-localized enzymes are coloured dark green in the image. First, dihydroxyacetone phosphate (or glycerone phosphate) from glycolysis is used by the cytosolic enzyme glycerol-3-phosphate dehydrogenase [NAD(+)] to synthesize sn-glycerol 3-phosphate. Second, the mitochondrial outer membrane enzyme glycerol-3-phosphate acyltransferase esterifies an acyl-group to the sn-1 position of sn-glycerol 3-phosphate to form 1-acyl-sn-glycerol 3-phosphate (lysophosphatidic acid or LPA). Third, the enzyme 1-acyl-sn-glycerol-3-phosphate acyltransferase converts LPA into phosphatidic acid (PA or 1,2-diacyl-sn-glycerol 3-phosphate) by esterifying an acyl-group to the sn-2 position of the glycerol backbone. PA is then transferred to the inner mitochondrial membrane to continue cardiolipin synthesis. Fourth, magnesium-dependent phosphatidate cytidylyltransferase catalyzes the conversion of PA into CDP-diacylglycerol. Fifth, CDP-diacylglycerol--glycerol-3-phosphate 3-phosphatidyltransferase synthesizes phosphatidylglycerophosphate (PGP). Sixth, phosphatidylglycerophosphatase and protein-tyrosine phosphatase dephosphorylates PGP to form phosphatidylglycerol (PG). Last, cardiolipin synthase catalyzes the synthesis of cardiolipin by transferring a phosphatidyl group from a second CDP-diacylglycerol to PG. It requires a divalent metal cation cofactor.

Proteins
Glycerol-3-phosphate dehydrogenase [NAD(+)], cytoplasmic (GPD1, P21695); 1-Acyl-sn-glycerol-3-phosphate acyltransferase epsilon (AGPAT5, Q9NUQ2); Phosphatidate cytidylyltransferase 2 (CDS2, O95674); CDP-diacylglycerol--glycerol-3-phosphate 3-phosphatidyltransferase, mitochondrial (PGS1, Q32NB8); Phosphatidylglycerophosphatase and protein-tyrosine phosphatase 1 (PTPMT1, Q8WUK0); Cardiolipin synthase (CRLS1, Q9UJA2); Glycerol-3-phosphate acyltransferase

Genes in the diagram
GPAM

Metabolites
CDP-DG(14:0/18:1(9Z)); Coenzyme A; Cytidine monophosphate; Cytidine triphosphate; Dihydroxyacetone phosphate; Glycerol 3-phosphate; Hydrogen Ion; LysoPA(14:0/0:0); NAD; NADH; Oleoyl-CoA; PA(14:0/18:1(9Z)); PG(16:0/16:0); PGP(14:0/18:1(9Z)); Phosphate; Pyrophosphate; Tetradecanoyl-CoA ; Water

Reactions among these elements
1. Dihydroxyacetone phosphate + NADH => Glycerol 3-phosphate + NAD; catalyst: Glycerol-3-phosphate dehydrogenase [NAD(+)], cytoplasmic (GPD1)
2. CDP-DG(14:0/18:1(9Z)) + Glycerol 3-phosphate => PGP(14:0/18:1(9Z)) + Cytidine monophosphate; catalyst: CDP-diacylglycerol--glycerol-3-phosphate 3-phosphatidyltransferase, mitochondrial
3. Tetradecanoyl-CoA  + Glycerol 3-phosphate => Coenzyme A + LysoPA(14:0/0:0); catalyst: Glycerol-3-phosphate acyltransferase (GPAM), glycerol-3-phosphate acyltransferase
4. LysoPA(14:0/0:0) + Oleoyl-CoA => Coenzyme A + PA(14:0/18:1(9Z)); catalyst: 1-Acyl-sn-glycerol-3-phosphate acyltransferase epsilon

References
PMID 16678169, PMID 21173190, PMID 22409430, PMID 18238778, PMID 16460752, PMID 24549054, PMID 7772607, PMID 14702039, PMID 17974005